One subsystem of NP_bin_38_pep (JianfengLiu1/Biohydrogen_GEMs_iMeta), a genome-scale metabolic model of an organism or community that the file does not name: 9 reactions.
The model file names no subsystems; reactions are grouped by the subsystem or pathway that their identifiers have in BiGG, VMH, KEGG or MetaCyc, so a group may be only a fragment of its pathway.

1. LalaDgluMdap (tripeptide) transport via diffusion (extracellular to periplasm)
   L-alanine-D-glutamate-meso-2,6-diaminoheptanedioate [extracellular space] <=> L-alanine-D-glutamate-meso-2,6-diaminoheptanedioate [periplasm]

2. CO2 transport via diffusion (extracellular to periplasm)
   CO2 [extracellular space] <=> CO2 [periplasm]
   Genes: none (spontaneous)

3. Glutathione transport via diffusion (extracellular to periplasm)
   Reduced glutathione [extracellular space] <=> Reduced glutathione [periplasm]

4. H2O transport via diffusion (extracellular to periplasm)
   H2O [extracellular space] <=> H2O [periplasm]
   Genes: none (spontaneous)

5. Ammonia transport via diffusion (extracellular to periplasm)
   Ammonium [extracellular space] <=> Ammonium [periplasm]
   Genes: none (spontaneous)

6. Nitrite transport via diffusion (extracellular to periplasm)
   Nitrite [extracellular space] <=> Nitrite [periplasm]

7. Oxygen transport via diffusion (extracellular to periplasm)
   O2 [extracellular space] <=> O2 [periplasm]
   Genes: none (spontaneous)

8. Zinc (Zn+2) transport via diffusion (extracellular to periplasm)
   Zinc [extracellular space] <=> Zinc [periplasm]

9. Hydrogen transport via diffusion (extracellular to periplasm)
   Hydrogen [extracellular space] <=> Hydrogen [periplasm]

Subsystem: Transport, Outer Membrane Porin